A KEGG organism pathway
Organism: Bacillus anthracis HYU01 (Prokaryotes > Bacteria > Bacilli > Bacillus)
Genes are placed on KEGG's reference pathway by orthology. The organism may not use every step.

Reaction sequence 1:
Step 1: D-Glucose 1-phosphate => dTDP-glucose. dTTP + D-Glucose 1-phosphate <=> Diphosphate + dTDP-glucose (R02328, EC 2.7.7.24). Catalysed by glucose-1-phosphate thymidylyltransferase: HYU01_06300.
Step 2: dTDP-glucose => dTDP-4-oxo-6-deoxy-D-glucose. dTDP-glucose <=> dTDP-4-oxo-6-deoxy-D-glucose + H2O (R06513, EC 4.2.1.46). Catalysed by dTDP-glucose 4,6-dehydratase: HYU01_06310.
Step 3: dTDP-4-oxo-6-deoxy-D-glucose <=> dTDP-4-dehydro-beta-L-rhamnose (R06514, EC 5.1.3.13). Catalysed by dTDP-4-dehydrorhamnose 3,5-epimerase: HYU01_06305.
Step 4: dTDP-4-dehydro-beta-L-rhamnose => dTDP-L-rhamnose. dTDP-L-rhamnose + NADP+ <=> dTDP-4-dehydro-beta-L-rhamnose + NADPH + H+ (R02777, EC 1.1.1.133). Catalysed by dTDP-4-dehydrorhamnose reductase: HYU01_06315.

Name of this pathway: Polyketide sugar unit biosynthesis - Bacillus anthracis HYU01
KEGG pathway banh00523
Class: Metabolism > Metabolism of terpenoids and polyketides

Modules complete in this genome:
* dTDP-L-Rha biosynthesis, Glc-1P => dTDP-L-Rha (M00793)
